One subsystem of . (ModelSEED/MicrobiomeNotebooks), a genome-scale metabolic model of Coprococcus comes ATCC 27758: 23 reactions and 28 genes.
The model file names no subsystems; reactions are grouped by the subsystem or pathway that their identifiers have in BiGG, VMH, KEGG or MetaCyc, so a group may be only a fragment of its pathway.

1. ATP:L-aspartate 4-phosphotransferase, EC 2.7.2.4
   ATP + L-Aspartate ⇌ ADP + 4-Phospho-L-aspartate  (cytosol)
   Genes: GDGJDA_07890 or GDGJDA_11090

2. L-Aspartate-4-semialdehyde:NADP+ oxidoreductase (phosphorylating), EC 1.2.1.11
   NADPH + H+ + 4-Phospho-L-aspartate → NADP + Phosphate + L-Aspartate4-semialdehyde  (cytosol)
   Genes: GDGJDA_06725

3. L-Homoserine:NAD+ oxidoreductase, EC 1.1.1.3
   NAD + L-Homoserine ⇌ NADH + H+ + L-Aspartate4-semialdehyde  (cytosol)
   Genes: GDGJDA_05385 or GDGJDA_11095

4. L-Homoserine:NADP+ oxidoreductase, EC 1.1.1.3
   NADP + L-Homoserine ⇌ NADPH + H+ + L-Aspartate4-semialdehyde  (cytosol)
   Genes: GDGJDA_05385 or GDGJDA_11095

5. ATP:(R)-glycerate 3-phosphotransferase, EC 2.7.1.31
   ATP + Glycerate → ADP + H+ + 3-Phosphoglycerate  (cytosol)
   Genes: GDGJDA_05090

6. 3-Phospho-D-glycerate:NAD+ 2-oxidoreductase, EC 1.1.1.95
   NAD + 3-Phosphoglycerate ⇌ NADH + H+ + 3-Phosphonooxypyruvate  (cytosol)
   Genes: GDGJDA_10070 or GDGJDA_11630

7. 3-Phosphoserine:2-oxoglutarate aminotransferase, EC 2.6.1.52
   2-Oxoglutarate + phosphoserine ⇌ L-Glutamate + 3-Phosphonooxypyruvate  (cytosol)
   Genes: GDGJDA_10075

8. ATP:L-homoserine O-phosphotransferase, EC 2.7.1.39
   ATP + L-Homoserine → ADP + H+ + O-Phospho-L-homoserine  (cytosol)
   Genes: GDGJDA_14600

9. O-phospho-L-homoserine phosphate-lyase (adding water;L-threonine-forming), EC 4.2.3.1, 4.2.99.2
   H2O + O-Phospho-L-homoserine → Phosphate + L-Threonine  (cytosol)
   Genes: GDGJDA_04625

10. L-threonine ammonia-lyase (2-oxobutanoate-forming), EC 4.3.1.19
   L-Threonine → NH3 + 2-Oxobutyrate  (cytosol)
   Genes: GDGJDA_07010

11. L-Threonine:NAD+ oxidoreductase, EC 1.1.1.103
   NAD + L-Threonine ⇌ NADH + H+ + L-2-Amino-acetoacetate  (cytosol)
   Genes: GDGJDA_04915

12. L-threonine acetaldehyde-lyase (glycine-forming), EC 4.1.2.5
   L-Threonine ⇌ Glycine + Acetaldehyde  (cytosol)
   Genes: GDGJDA_11310

13. 5,10-Methylenetetrahydrofolate:glycine hydroxymethyltransferase, EC 2.1.2.1
   H2O + Glycine + 5-10-Methylenetetrahydrofolate ⇌ L-Serine + Tetrahydrofolate  (cytosol)
   Genes: GDGJDA_04180

14. L-serine ammonia-lyase, EC 4.2.1.13, 4.3.1.17, 4.3.1.19
   L-Serine → NH3 + Pyruvate  (cytosol)
   Genes: GDGJDA_07010 or (GDGJDA_11455 and GDGJDA_11460)

15. L-serine hydro-lyase [adding 1-C-(indol-3-yl)glycerol 3-phosphate; L-tryptophan and glyceraldehyde-3-phosphate-forming], EC 4.2.1.20
   L-Serine + Indoleglycerol phosphate → H2O + L-Tryptophan + Glyceraldehyde3-phosphate  (cytosol)
   Genes: GDGJDA_14100

16. S-aminomethyldihydrolipoylprotein:(6S)-tetrahydrofolate aminomethyltransferase (ammonia-forming), EC 2.1.2.10
   Tetrahydrofolate + S-Aminomethyldihydrolipoylprotein → NH3 + 5-10-Methylenetetrahydrofolate + Dihydrolipolprotein  (cytosol)
   Genes: GDGJDA_04190 and GDGJDA_04185

17. dihydrolipoylprotein:NAD+ oxidoreductase, EC 1.8.1.4
   NAD + Dihydrolipolprotein ⇌ NADH + H+ + Lipoylprotein  (cytosol)
   Genes: GDGJDA_04210 or GDGJDA_08440

18. glycine:lipoylprotein oxidoreductase (decarboxylating and acceptor-aminomethylating), EC 1.4.4.2
   Glycine + H+ + Lipoylprotein → CO2 + S-Aminomethyldihydrolipoylprotein  (cytosol)
   Genes: GDGJDA_04200 or GDGJDA_04195

19. L-Allothreonine acetaldehyde-lyase, EC 4.1.2.48, 4.1.2.49, 4.1.2.5
   L-Allothreonine ⇌ Glycine + Acetaldehyde  (cytosol)
   Genes: GDGJDA_11310

20. Acetyl-CoA:glycine C-acetyltransferase, EC 2.3.1.29
   Acetyl-CoA + Glycine → CoA + L-2-Amino-acetoacetate  (cytosol)
   Genes: GDGJDA_04920

21. O-phospho-L-serine phosphohydrolase, EC 3.1.3.3
   H2O + phosphoserine → Phosphate + L-Serine  (cytosol)
   Genes: GDGJDA_14600

22. D-serine ammonia-lyase, EC 4.3.1.18
   D-Serine → NH3 + Pyruvate  (cytosol)
   Genes: GDGJDA_16060

23. choline dehydrogenase, EC 1.1.1.1
   NAD + Choline ⇌ NADH + H+ + Betaine aldehyde  (cytosol)
   Genes: GDGJDA_05475 or GDGJDA_05860

Genes: GDGJDA_07010, GDGJDA_11455, GDGJDA_11460, GDGJDA_04210, GDGJDA_08440, GDGJDA_07890, GDGJDA_11090, GDGJDA_05090, GDGJDA_04180, GDGJDA_05385, GDGJDA_11095, GDGJDA_06725, GDGJDA_14600, GDGJDA_04625, GDGJDA_04200, GDGJDA_04195, GDGJDA_10070, GDGJDA_11630, GDGJDA_04190, GDGJDA_04185, GDGJDA_04915, GDGJDA_16060, GDGJDA_11310, GDGJDA_05475, GDGJDA_05860, GDGJDA_14100, GDGJDA_04920, GDGJDA_10075

Subsystem: Glycine, serine and threonine metabolism